Chlorocyclohexane and chlorobenzene degradation in Rothia dentocariosa
Subsystem of 2047.689 (emmamglass/PATHGENN), a genome-scale metabolic model of Rothia dentocariosa. It holds 9 reactions and 2 genes.
The model file names no subsystems; reactions are grouped by the subsystem or pathway that their identifiers have in BiGG, VMH, KEGG or MetaCyc, so a group may be only a fragment of its pathway.
Gene identifiers with a prefix, such as llu:AKJ09_01258, appear to be sequence matches in KEGG and can belong to other species.

- trans-4-Carboxymethylenebut-2-en-4-olide + H2O ⇌ Maleylacetate + H+ in the cytosol. 4-carboxymethylenebut-2-en-4-olide lactonohydrolase (EC 3.1.1.45), encoded by llu:AKJ09_01258.
- 4-Carboxymethylenebut-2-en-4-olide + H2O ⇌ H+ + Maleylacetate in the cytosol. 4-Carboxymethylenebut-2-en-4-olide lactonohydrolase (EC 3.1.1.45), encoded by llu:AKJ09_01258.
- 2,5-Dichloro-carboxymethylenebut-2-en-4-olide + H2O → 2,5-Dichloro-4-oxohex-2-enedioate + H+ in the cytosol. 4-carboxymethylenebut-2-en-4-olide lactonohydrolase (EC 3.1.1.45), encoded by llu:AKJ09_01258.
- 2,3,5-Trichlorodienelactone + H2O → 2,3,5-Trichloromaleylacetate + H+ in the cytosol. 2,3,5-trichlorodienelactone lactonohydrolase (EC 3.1.1.45), encoded by llu:AKJ09_01258.
- Protoanemonin + H2O ⇌ cis-Acetylacrylate + H+ in the cytosol. Protoanemonin lactonohydrolase (EC 3.1.1.45), encoded by llu:AKJ09_01258.
- 1,3,4,6-Tetrachloro-1,4-cyclohexadiene + H2O ⇌ H+ + Cl- + 2,4,5-Trichloro-2,5-cyclohexadiene-1-ol in the cytosol. 1,3,4,6-Tetrachloro-1,4-cyclohexadiene chlorohydrolase (EC 3.8.1.5), encoded by nbr:O3I_000045.
- 2,4,5-Trichloro-2,5-cyclohexadiene-1-ol + H2O ⇌ Cl- + 2,5-Dichloro-2,5-cyclohexadiene-1,4-diol + H+ in the cytosol. LINB2-RXN (EC 3.8.1.5), encoded by nbr:O3I_000045.
- beta-BHC + H2O ⇌ beta-2,3,4,5,6-Pentachlorocyclohexanol + H+ + Cl- in the cytosol. beta-hexachlorocyclohexane halidohydrolase (EC 3.8.1.5), encoded by nbr:O3I_000045.
- H2O + beta-2,3,4,5,6-Pentachlorocyclohexanol ⇌ beta-2,3,5,6-Tetrachloro-1,4-cyclohexanediol + H+ + Cl- in the cytosol. beta-2,3,4,5,6-Pentachlorocyclohexanol halidohydrolase (EC 3.8.1.5), encoded by nbr:O3I_000045.

Genes: llu:AKJ09_01258, nbr:O3I_000045